A KEGG organism pathway
Organism: Burkholderia mallei 6 (Prokaryotes > Bacteria > Betaproteobacteria > Burkholderia)
Derived from the reference map by orthology, which does not show that the pathway is active here.

Reaction sequence 1:
Step 1: Betaine => N,N-Dimethylglycine. Betaine + NADH + H+ + Oxygen <=> N,N-Dimethylglycine + NAD+ + Formaldehyde + H2O (R13016, EC 1.14.13.251). Catalysed by glycine betaine monooxygenase A: DM78_3537; glycine betaine monooxygenase B: DM78_3538.
Step 2: N,N-Dimethylglycine => Sarcosine. N,N-Dimethylglycine + 2 Oxidized ferredoxin + H2O <=> Sarcosine + Formaldehyde + 2 Reduced ferredoxin + 2 H+ (R13028, EC 1.5.7.3). Catalysed by N,N-dimethylglycine/sarcosine dehydrogenase: DM78_3533; N,N-dimethylglycine/sarcosine dehydrogenase ferredoxin subunit: DM78_3534; N,N-dimethylglycine/sarcosine catabolism electron transfer flavoprotein subunit alpha: DM78_3535; N,N-dimethylglycine/sarcosine catabolism electron transfer flavoprotein subunit beta: DM78_3536.
Step 3: Sarcosine => Glycine. Sarcosine + H2O + Oxygen <=> Glycine + Formaldehyde + Hydrogen peroxide (R00610, EC 1.5.3.1). Catalysed by sarcosine oxidase, subunit alpha: DM78_3507; sarcosine oxidase, subunit gamma: DM78_3508. Alternatively: Sarcosine + Tetrahydrofolate + Oxygen <=> Glycine + 5,10-Methylenetetrahydrofolate + Hydrogen peroxide (R12967, EC 1.5.3.24). Catalysed by sarcosine oxidase, subunit alpha: DM78_3507; sarcosine oxidase, subunit gamma: DM78_3508. Alternatively: Sarcosine + 2 Oxidized ferredoxin + H2O <=> Glycine + Formaldehyde + 2 Reduced ferredoxin + 2 H+ (R13029, EC 1.5.7.3). Catalysed by N,N-dimethylglycine/sarcosine dehydrogenase: DM78_3533; N,N-dimethylglycine/sarcosine dehydrogenase ferredoxin subunit: DM78_3534; N,N-dimethylglycine/sarcosine catabolism electron transfer flavoprotein subunit alpha: DM78_3535; N,N-dimethylglycine/sarcosine catabolism electron transfer flavoprotein subunit beta: DM78_3536.
Step 4: Glycine <=> L-Serine. 5,10-Methylenetetrahydrofolate + Glycine + H2O <=> Tetrahydrofolate + L-Serine (R00945, EC 2.1.2.1). Catalysed by glycine hydroxymethyltransferase: DM78_2643, glyA2 (DM78_3530).
Step 5: L-Serine => Pyruvate. L-Serine <=> Pyruvate + Ammonia (R00220, EC 4.3.1.17, 4.3.1.19). Catalysed by L-serine dehydratase: DM78_34; threonine dehydratase: psdht (DM78_1812), ilvA (DM78_3723), ilvA (DM78_408).

Reaction sequence 2:
Step 1: L-Aspartate => 4-Phospho-L-aspartate. ATP + L-Aspartate <=> ADP + 4-Phospho-L-aspartate (R00480, EC 2.7.2.4). Catalysed by aspartate kinase: DM78_1955.
Step 2: 4-Phospho-L-aspartate => L-Aspartate 4-semialdehyde. L-Aspartate 4-semialdehyde + Orthophosphate + NADP+ <=> 4-Phospho-L-aspartate + NADPH + H+ (R02291, EC 1.2.1.11). Catalysed by aspartate-semialdehyde dehydrogenase: asd (DM78_4232).
Step 3: L-Aspartate 4-semialdehyde <=> L-Homoserine. L-Homoserine + NAD+ <=> L-Aspartate 4-semialdehyde + NADH + H+ (R01773, EC 1.1.1.3). Catalysed by homoserine dehydrogenase: DM78_1713. Alternatively: L-Homoserine + NADP+ <=> L-Aspartate 4-semialdehyde + NADPH + H+ (R01775, EC 1.1.1.3). Catalysed by homoserine dehydrogenase: DM78_1713.
Step 4: L-Homoserine => O-Phospho-L-homoserine. ATP + L-Homoserine <=> ADP + O-Phospho-L-homoserine (R01771, EC 2.7.1.39). Catalysed by homoserine kinase type II: thrB (DM78_4730).
Step 5: O-Phospho-L-homoserine => L-Threonine. O-Phospho-L-homoserine + H2O <=> L-Threonine + Orthophosphate (R01466, EC 4.2.3.1). Catalysed by threonine synthase: thrC (DM78_1712).

Reaction sequence 3:
Step 1: 3-Phospho-D-glycerate <=> 3-Phosphonooxypyruvate. 3-Phospho-D-glycerate + NAD+ <=> 3-Phosphonooxypyruvate + NADH + H+ (R01513, EC 1.1.1.95). Catalysed by D-3-phosphoglycerate dehydrogenase / 2-oxoglutarate reductase: DM78_450.
Step 2: 3-Phosphonooxypyruvate <=> O-Phospho-L-serine. O-Phospho-L-serine + 2-Oxoglutarate <=> 3-Phosphonooxypyruvate + L-Glutamate (R04173, EC 2.6.1.52). Catalysed by phosphoserine aminotransferase: serC (DM78_1037), serC (DM78_1932).
Step 3: O-Phospho-L-serine => L-Serine. O-Phospho-L-serine + H2O <=> L-Serine + Orthophosphate (R00582, EC 3.1.3.3). Catalysed by phosphoserine phosphatase: serB (DM78_1645).

Reaction sequence 4:
Step 1: Choline => Betaine aldehyde. Choline + Acceptor <=> Betaine aldehyde + Reduced acceptor (R01025, EC 1.1.99.1). Catalysed by choline dehydrogenase: betA (DM78_3523).
Step 2: Betaine aldehyde => Betaine. Betaine aldehyde + NAD+ + H2O <=> Betaine + NADH + 2 H+ (R02565, EC 1.2.1.8). Catalysed by betaine-aldehyde dehydrogenase: betB (DM78_3524). Alternatively: Betaine aldehyde + NADP+ + H2O <=> Betaine + NADPH + 2 H+ (R02566, EC 1.2.1.8). Catalysed by betaine-aldehyde dehydrogenase: betB.

Reaction sequence 5:
Step 1: Glycine + Lipoylprotein <=> [Protein]-S8-aminomethyldihydrolipoyllysine + CO2 (R03425, EC 1.4.4.2). Catalysed by glycine cleavage system P protein (glycine dehydrogenase): gcvP (DM78_32).
Step 2: [Protein]-S8-aminomethyldihydrolipoyllysine + Tetrahydrofolate <=> Dihydrolipoylprotein + 5,10-Methylenetetrahydrofolate + Ammonia (R04125, EC 2.1.2.10). Catalysed by glycine cleavage system T protein (aminomethyltransferase): gcvT (DM78_30).
Step 3: Dihydrolipoylprotein => Lipoylprotein. Dihydrolipoylprotein + NAD+ <=> Lipoylprotein + NADH + H+ (R03815, EC 1.8.1.4). Catalysed by dihydrolipoyl dehydrogenase: lpdA (DM78_1603), lpdA (DM78_2018), lpdA (DM78_4390).
Step 4: From the substrate of step 2: Glycine + Tetrahydrofolate => Ammonia + 5,10-Methylenetetrahydrofolate. Glycine + Tetrahydrofolate + NAD+ <=> 5,10-Methylenetetrahydrofolate + Ammonia + CO2 + NADH + H+ (R01221, EC 1.4.1.27). Catalysed by glycine cleavage system P protein (glycine dehydrogenase): gcvP; dihydrolipoyl dehydrogenase: lpdA; glycine cleavage system T protein (aminomethyltransferase): gcvT; glycine cleavage system H protein: gcvH (DM78_31).

Further reactions:
* L-Aspartate 4-semialdehyde => L-2,4-Diaminobutanoate. L-Glutamate + L-Aspartate 4-semialdehyde <=> 2-Oxoglutarate + L-2,4-Diaminobutanoate (R06977, EC 2.6.1.76). Catalysed by diaminobutyrate-2-oxoglutarate transaminase: DM78_3011, DM78_4159.
* L-Threonine <=> Glycine. L-Threonine <=> Glycine + Acetaldehyde (R00751, EC 4.1.2.48). Catalysed by threonine aldolase: ltaA (DM78_1585), ltaE (DM78_4860).
* Glycine <=> L-2-Amino-3-oxobutanoic acid. Acetyl-CoA + Glycine <=> CoA + L-2-Amino-3-oxobutanoic acid (R00371, EC 2.3.1.29). Catalysed by glycine C-acetyltransferase: kbl (DM78_4567).
* Glycine <=> L-Allothreonine. L-Allothreonine <=> Glycine + Acetaldehyde (R06171, EC 4.1.2.48). Catalysed by threonine aldolase: ltaA, ltaE.
* L-Allothreonine => L-2-Amino-3-oxobutanoic acid. L-Allothreonine + NADP+ <=> L-2-Amino-3-oxobutanoic acid + NADPH + H+ (R10851, EC 1.1.1.381). Catalysed by 3-hydroxy acid dehydrogenase / malonic semialdehyde reductase: ydfG (DM78_2644).
* L-Threonine => 2-Oxobutanoate. L-Threonine <=> 2-Oxobutanoate + Ammonia (R00996, EC 4.3.1.19). Catalysed by threonine dehydratase: psdht, ilvA.
* L-Threonine => L-2-Amino-3-oxobutanoic acid. L-Threonine + NAD+ <=> L-2-Amino-3-oxobutanoic acid + NADH + H+ (R01465, EC 1.1.1.103). Catalysed by threonine 3-dehydrogenase: tdh (DM78_4566).
* D-Serine <=> Pyruvate. D-Serine <=> Pyruvate + Ammonia (R00221, EC 4.3.1.18). Catalysed by D-serine dehydratase: DM78_4296, DM78_4297.
* L-Serine => Phosphatidylserine. CDP-diacylglycerol + L-Serine <=> CMP + Phosphatidylserine (R01800, EC 2.7.8.8). Catalysed by CDP-diacylglycerol---serine O-phosphatidyltransferase: pssA (DM78_2386).
* L-Serine => L-Tryptophan. L-Serine + Indoleglycerol phosphate <=> L-Tryptophan + D-Glyceraldehyde 3-phosphate + H2O (R02722, EC 4.2.1.20). Catalysed by tryptophan synthase alpha chain: trpA (DM78_4226); tryptophan synthase beta chain: trpB (DM78_4228).
* D-Glycerate <=> Hydroxypyruvate. D-Glycerate + NAD+ <=> Hydroxypyruvate + NADH + H+ (R01388, EC 1.1.1.81). Catalysed by glyoxylate/hydroxypyruvate/2-ketogluconate reductase: DM78_1109.
* D-Glycerate <=> Hydroxypyruvate. D-Glycerate + NADP+ <=> Hydroxypyruvate + NADPH + H+ (R01392, EC 1.1.1.79, 1.1.1.81). Catalysed by glyoxylate/hydroxypyruvate/2-ketogluconate reductase: DM78_1109.
* D-Glycerate => 2-Phospho-D-glycerate. D-Glycerate + ATP <=> 2-Phospho-D-glycerate + ADP (R08572, EC 2.7.1.165). Catalysed by glycerate 2-kinase: DM78_1788.
* 2-Phospho-D-glycerate <=> 3-Phospho-D-glycerate (R01518, EC 5.4.2.11). Catalysed by 2,3-bisphosphoglycerate-dependent phosphoglycerate mutase: gpmA (DM78_2950); 2,3-bisphosphoglycerate-dependent phosphoglycerate mutase: DM78_532.

This pathway is Glycine, serine and threonine metabolism - Burkholderia mallei 6.
KEGG pathway bmae00260
Class: Metabolism > Amino acid metabolism

Serine is derived from 3-phospho-D-glycerate, an intermediate of glycolysis, and glycine is derived from serine. Threonine is an essential amino acid, which animals cannot synthesize. In bacteria and plants, threonine is derived from aspartate.

Modules complete in this genome:
* Serine biosynthesis, glycerate-3P => serine (M00020)
* Threonine biosynthesis, aspartate => homoserine => threonine (M00018)
* Betaine biosynthesis, choline => betaine (M00555)
* Glycine cleavage system (M00621)
* Betaine degradation, bacteria, betaine => pyruvate (M00975)
